# Exopolysaccharide biosynthesis - Pseudomonas putida BIRD-1
KEGG pathway ppb00543
Organism: Pseudomonas putida BIRD-1 (Prokaryotes > Bacteria > other Gammaproteobacteria > Pseudomonas)
Genes are placed on KEGG's reference pathway by orthology. The organism may not use every step.
Class: Metabolism > Glycan biosynthesis and metabolism

## Genes
PPUBIRD1_4274: Glycosyltransferase alg8 [K19290; EC 2.4.1.33]
PPUBIRD1_4275: Alginate biosynthesis protein alg44 [K19291; EC 2.4.1.33]
algI (PPUBIRD1_4281): AlgI [K19294]
algJ (PPUBIRD1_4282): AlgJ [K19295]
algF (PPUBIRD1_4283): AlgF [K19296]
PPUBIRD1_4279: Alginate biosynthesis protein algX [K19293]
PPUBIRD1_3529: Glycosyl transferase, putative [K21001]
PPUBIRD1_0252: Serine O-acetyltransferase [K00640; EC 2.3.1.30]
PPUBIRD1_2596: Serine acetyltransferase-like protein [K00640; EC 2.3.1.30]
PPUBIRD1_1159: Serine O-acetyltransferase [K00640; EC 2.3.1.30]
cysE (PPUBIRD1_0891): CysE [K00640; EC 2.3.1.30]
PPUBIRD1_3308: Acyltransferase 3 [K16568]
